One subsystem of Lactobacillus reuteri strain 484_32 (Tjmoutinho/Lactobacillus), a genome-scale metabolic model of Limosilactobacillus reuteri: 6 reactions and 6 genes.
The model file names no subsystems; reactions are grouped by the subsystem or pathway that their identifiers have in BiGG, VMH, KEGG or MetaCyc, so a group may be only a fragment of its pathway.

- H2O + Taurochenodeoxycholate <-> Taurine + Chenodiol in the cytosol. chenodeoxycholoyltaurine amidohydrolase (EC 3.5.1.24, 3.5.1.74), encoded by 1598_._176_._peg_._1728 or 1598_._176_._peg_._597 or 1598_._176_._peg_._598 or 1598_._176_._peg_._648 or 1598_._176_._peg_._736.
- H2O + Taurocholate <-> Taurine + Cholate in the cytosol. Taurocholate amidohydrolase (EC 3.5.1.24), encoded by 1598_._176_._peg_._1728 or 1598_._176_._peg_._597 or 1598_._176_._peg_._598 or 1598_._176_._peg_._648 or 1598_._176_._peg_._736.
- H2O + Glycocholate <-> Glycine + Cholate in the cytosol. Glycocholate amidohydrolase (EC 3.5.1.24), encoded by 1598_._176_._peg_._1728 or 1598_._176_._peg_._597 or 1598_._176_._peg_._598 or 1598_._176_._peg_._648 or 1598_._176_._peg_._736.
- H2O + Glycochenodeoxycholate <-> Glycine + Chenodiol in the cytosol. Glycochenodeoxycholate amidohydrolase (EC 3.5.1.24), encoded by 1598_._176_._peg_._1728 or 1598_._176_._peg_._597 or 1598_._176_._peg_._598 or 1598_._176_._peg_._648 or 1598_._176_._peg_._736.
- NAD + 3alpha,7alpha,12alpha,24-Tetrahydroxy-5beta-cholestanoyl-CoA <-> NADH + H+ + 3alpha,7alpha,12alpha-Trihydroxy-5beta-24-oxocholestanoyl-CoA in the cytosol. 3alpha,7alpha,12alpha,24-tetrahydroxy-5beta-cholestanoyl-CoA:NAD+ oxidoreductase (EC 1.1.1.35), encoded by 1598_._176_._peg_._2674.
- NAD + 3alpha,7alpha,24-Trihydroxy-5beta-cholestanoyl-CoA <-> NADH + H+ + 3alpha,7alpha-Dihydroxy-5beta-24-oxocholestanoyl-CoA in the cytosol. 3alpha,7alpha,24-trihydroxy-5beta-cholestanoyl-CoA:NAD+ oxidoreductase (EC 1.1.1.35), encoded by 1598_._176_._peg_._2674.

Genes: 1598_._176_._peg_._1728, 1598_._176_._peg_._597, 1598_._176_._peg_._598, 1598_._176_._peg_._648, 1598_._176_._peg_._736, 1598_._176_._peg_._2674

Subsystem: Primary bile acid biosynthesis